C4 photosynthetic carbon assimilation cycle, NAD-ME type in an organism or community that the file does not name
Subsystem of iIS312_20260219_3985 (ranaabarghout/kinGEMs), a genome-scale metabolic model of an organism or community that the file does not name. It holds 2 reactions.
The model file names no subsystems; reactions are grouped by the subsystem or pathway that their identifiers have in BiGG, VMH, KEGG or MetaCyc, so a group may be only a fragment of its pathway.

Boundary reactions, extracellular space, leaves the system: L-Alanine.
Boundary reactions, extracellular space, closed by default: L-Aspartate.